Path2Models BMID000000140438: Peptidoglycan biosynthesis
Organism: Paenibacillus polymyxa (strain SC2)
15 reactions and 30 genes.
The model assigns no subsystems; reactions are grouped by the KEGG pathway of their KEGG reaction, so a group may be only a fragment of its pathway. Arrows are two-way because the pipeline did not curate directions.

1. UDP-N-acetylmuramoyl-L-alanyl-D-glutamyl-meso-2,6-diaminoheptanedioate:D-alanyl-D-alanine ligase(ADP-forming) (MNXR5251_i), EC 6.3.2.10, 6.3.2.15
   H(+) + UDP-N-acetylmuramoyl-L-alanyl-D-glutamyl-6-carboxy-L-lysyl-D-alanyl-D-alanine + ADP + phosphate ⇌ UDP-N-acetylmuramoyl-L-alanyl-D-gamma-glutamyl-meso-2,6-diaminoheptanedioate(4-) + ATP + D-alanyl-D-alanine  (intracellular)
   Genes: PPSC2_c3552 or MetaCyc_GBY1_3649_MONOMER

2. D-alanine:D-alanine ligase (ADP-forming) (MNXR614_i), EC 6.3.2.4
   H(+) + D-alanyl-D-alanine + ADP + phosphate ⇌ 2 D-alanine zwitterion + ATP  (intracellular)
   Genes: PPSC2_c0808 or PPSC2_c2580 or MetaCyc_GBY1_880_MONOMER or MetaCyc_GBY1_2673_MONOMER

3. UDP-N-acetylmuramoyl-L-alanyl-D-glutamyl-L-lysine:alanyl-D-alanine ligase (ADP-forming) (MNXR56012_i), EC 6.3.2.10
   H(+) + ADP + UDP-N-acetyl-alpha-D-muramoyl-L-alanyl-gamma-D-glutamyl-L-lysyl-D-alanyl-D-alanine + phosphate ⇌ ATP + D-alanyl-D-alanine + UDP-N-acetylmuramoyl-L-alanyl-D-gamma-glutamyl-L-lysine(3-)  (intracellular)
   Genes: PPSC2_c3552

4. UDP-N-acetylmuramoyl-L-alanyl-D-glutamate:L-lysine gamma-ligase (ADP-forming) (MNXR55972_i), EC 6.3.2.7
   H(+) + ADP + UDP-N-acetylmuramoyl-L-alanyl-D-gamma-glutamyl-L-lysine(3-) + phosphate ⇌ ATP + L-lysinium(1+) + UDP-N-acetylmuramoyl-L-alanyl-D-glutamate(4-)  (intracellular)
   Genes: MetaCyc_GBY1_3650_MONOMER

5. UDP-N-acetylmuramoyl-L-alanyl-D-glutamate:(L)-meso-2,6-diaminoheptanedioate gamma-ligase (ADP-forming) (MNXR5186_i), EC 6.3.2.13
   H(+) + UDP-N-acetylmuramoyl-L-alanyl-D-gamma-glutamyl-meso-2,6-diaminoheptanedioate(4-) + ADP + phosphate ⇌ ATP + meso-2,6-diaminopimelic acid dizwitterion + UDP-N-acetylmuramoyl-L-alanyl-D-glutamate(4-)  (intracellular)
   Genes: PPSC2_c3553 or MetaCyc_GBY1_3650_MONOMER

6. UDP-N-acetylmuramoyl-L-alanine:D-glutamate ligase(ADP-forming) (MNXR5205_i), EC 6.3.2.9
   H(+) + ADP + phosphate + UDP-N-acetylmuramoyl-L-alanyl-D-glutamate(4-) ⇌ UDP-N-acetylmuramoyl-L-alaninate(3-) + ATP + D-glutamate  (intracellular)
   Genes: PPSC2_c3550 or MetaCyc_GBY1_3647_MONOMER or MetaCyc_GBY1_4501_MONOMER

7. UDP-N-acetylmuramate:L-alanine ligase (ADP-forming) (MNXR55986_i), EC 6.3.2.8
   H(+) + UDP-N-acetylmuramoyl-L-alaninate(3-) + ADP + phosphate ⇌ ATP + L-alanine zwitterion + UDP-N-acetyl-alpha-D-muramate  (intracellular)
   Genes: PPSC2_c4154 or PPSC2_p0030 or MetaCyc_GBY1_5640_MONOMER or MetaCyc_GBY1_4265_MONOMER

8. UDP-N-acetylmuramate:NADP+ oxidoreductase (MNXR56251_i), EC 1.1.1.158
   H(+) + NADH(2-) + UDP-N-acetyl-3-O-(1-carboxylatovinyl)-alpha-D-glucosamine ⇌ UDP-N-acetyl-alpha-D-muramate + NAD(+)  (intracellular)
   Genes: PPSC2_c3547

9. UDP-N-acetylmuramate:NADP+ oxidoreductase (MNXR55988_i), EC 1.1.1.158
   H(+) + UDP-N-acetyl-3-O-(1-carboxylatovinyl)-alpha-D-glucosamine + NADPH ⇌ NADP(+) + UDP-N-acetyl-alpha-D-muramate  (intracellular)
   Genes: PPSC2_c3547 or MetaCyc_GBY1_3644_MONOMER

10. undecaprenyl-diphosphate phosphohydrolase (MNXR56541_i), EC 3.6.1.27
   H2O + Undecaprenyl diphosphate ⇌ H(+) + ditrans,octacis-undecaprenyl phosphate + phosphate  (intracellular)
   Genes: PPSC2_c4613

11. UDPMurAc(oyl-L-Ala-D-gamma-Glu-L-Lys-D-Ala-D-Ala):undecaprenyl-phosphate phospho-N-acetylmuramoyl-pentapeptide-transferase (MNXR59903_i), EC 2.7.8.13
   undecaprenyldiphosphonato-N-acetylmuramoyl-L-alanyl-D-gamma-glutamyl-L-lysyl-D-alanyl-D-alanine + UMP(2-) ⇌ UDP-N-acetyl-alpha-D-muramoyl-L-alanyl-gamma-D-glutamyl-L-lysyl-D-alanyl-D-alanine + ditrans,octacis-undecaprenyl phosphate  (intracellular)
   Genes: PPSC2_c3551

12. UDP-N-acetylmuramoyl-L-alanyl-gamma-D-glutamyl-meso-2,6-diaminopimeloyl-D-alanyl-D-alanine:undecaprenyl-phosphate phospho-N-acetylmuramoyl-pentapeptide-transferase (MNXR36199_i), EC 2.7.8.13
   UDP-N-acetylmuramoyl-L-alanyl-D-glutamyl-6-carboxy-L-lysyl-D-alanyl-D-alanine + ditrans,octacis-undecaprenyl phosphate ⇌ N-acetylmuramoyl-L-alanyl-D-glutamyl-meso-2,6-diaminopimelyl-D-alanyl-D-alanine-diphosphoundecaprenol + UMP(2-)  (intracellular)
   Genes: PPSC2_c3551 or MetaCyc_GBY1_3648_MONOMER

13. UDP-N-acetyl-D-glucosamine:undecaprenyl-diphospho-N-acetylmuramoyl-L-alanyl-gamma-D-glutamyl-meso-2,6-diaminopimeloyl-D-alanyl-D-alanine 4-beta-N-acetylglucosaminlytransferase (MNXR55985_i), EC 2.4.1.227
   H(+) + N-acetylmuramoyl-L-alanyl-D-glutamyl-meso-2,6-diaminopimelyl-D-alanyl-D-alanine-diphosphoundecaprenyl-N-acetylglucosamine + UDP ⇌ N-acetylmuramoyl-L-alanyl-D-glutamyl-meso-2,6-diaminopimelyl-D-alanyl-D-alanine-diphosphoundecaprenol + UDP-N-acetyl-alpha-D-glucosamine(2-)  (intracellular)
   Genes: PPSC2_c0555 or PPSC2_c3548 or MetaCyc_GBY1_624_MONOMER or MetaCyc_GBY1_3645_MONOMER

14. Phosphoenolpyruvate:UDP-N-acetyl-D-glucosamine 1-carboxyvinyl-transferase (MNXR55980_i), EC 2.5.1.7
   UDP-N-acetyl-alpha-D-glucosamine(2-) + phosphoenolpyruvate ⇌ UDP-N-acetyl-3-O-(1-carboxylatovinyl)-alpha-D-glucosamine + phosphate  (intracellular)
   Genes: PPSC2_c0146 or PPSC2_c3546 or PPSC2_c4953 or MetaCyc_GBY1_153_MONOMER or MetaCyc_GBY1_3643_MONOMER or MetaCyc_GBY1_5103_MONOMER

15. UDP-N-acetyl-D-glucosamine:N-acetyl-alpha-D-muramyl(oyl-L-Ala-gamma-D-Glu-L-Lys-D-Ala-D-Ala)-diphosphoundecaprenol 4-beta-N-acetylglucosaminlytransferase (MNXR55984_i), EC 2.4.1.227
   H(+) + undecaprenyldiphosphonato-N-acetyl-(N-acetylglucosaminyl)muramoyl-L-alanyl-gamma-D-glutamyl-L-lysyl-D-alanyl-D-alanine + UDP ⇌ undecaprenyldiphosphonato-N-acetylmuramoyl-L-alanyl-D-gamma-glutamyl-L-lysyl-D-alanyl-D-alanine + UDP-N-acetyl-alpha-D-glucosamine(2-)  (intracellular)
   Genes: PPSC2_c0555 or PPSC2_c3548 or MetaCyc_GBY1_624_MONOMER or MetaCyc_GBY1_3645_MONOMER